One subsystem of miBC2022_Adlercreutzia_murintestinalis_DSM112345-draft (thh32/MiMiC2), a genome-scale metabolic model of an organism or community that the file does not name: 3 reactions and 24 genes.

1. ATP phosphohydrolase (protein-secreting), EC 7.6.2.2, 3.6.3.44
   H2O + ATP => H+ + ADP + Phosphate  (cytosol)
   Genes: ((NODE_10_length_88145_cov_15.528648_40972_39170 or NODE_10_length_88145_cov_15.528648_38909_37389 or NODE_10_length_88145_cov_15.528648_6199_4745 or NODE_10_length_88145_cov_15.528648_29299_29991 or NODE_12_length_66642_cov_15.469842_37907_37032 or NODE_16_length_57780_cov_17.549400_41435_42181 or NODE_1_length_149582_cov_16.118143_43118_43858 or NODE_23_length_30462_cov_14.900444_26332_25616 or NODE_4_length_115704_cov_15.008121_106927_106004 or NODE_4_length_115704_cov_15.008121_17070_17837 or NODE_4_length_115704_cov_15.008121_15859_16662 or NODE_5_length_114693_cov_14.935855_68572_70155 or NODE_5_length_114693_cov_14.935855_62686_60968 or NODE_7_length_93220_cov_16.225363_75551_74049 or NODE_8_length_92027_cov_14.737673_61992_60541 or NODE_8_length_92027_cov_14.737673_30570_29593) and NODE_14_length_62154_cov_15.317010_8221_9027 and NODE_15_length_57909_cov_14.628095_32020_34887 and NODE_4_length_115704_cov_15.008121_56774_58327 and NODE_4_length_115704_cov_15.008121_59370_60716 and NODE_5_length_114693_cov_14.935855_70425_72203 and NODE_5_length_114693_cov_14.935855_63999_62743) or NODE_19_length_43065_cov_17.716316_17293_17973

2. UTP:ammonia ligase(ADP-forming), EC 6.3.4.2
   ATP + NH3 + UTP => 2 H+ + ADP + Phosphate + CTP  (cytosol)
   Genes: NODE_11_length_80567_cov_14.797304_45668_47254

3. UTP:L-glutamine amido-ligase (ADP-forming), EC 6.3.4.2
   H2O + ATP + L-Glutamine + UTP => 2 H+ + ADP + Phosphate + L-Glutamate + CTP  (cytosol)
   Genes: NODE_11_length_80567_cov_14.797304_45668_47254

Subsystem: UTP and CTP dephosphorylation II